A KEGG organism pathway
Organism: Methylomagnum ishizawai (Prokaryotes > Bacteria > other Gammaproteobacteria > Methylomagnum) (part 1 of 7)
Derived from the reference map by orthology, which does not show that the pathway is active here.

Reaction sequence 1
1) Acetyl-[acyl-carrier protein] + Malonyl-[acyl-carrier protein] <=> Acetoacetyl-[acp]. Acetyl-[acyl-carrier protein] + Malonyl-[acyl-carrier protein] <=> Acetoacetyl-[acp] + CO2 + Acyl-carrier protein (R04355, EC 2.3.1.179, 2.3.1.41). Catalysed by 3-oxoacyl-[acyl-carrier-protein] synthase I: fabF (MishRS11D_00310), fabB (MishRS11D_03930); 3-oxoacyl-[acyl-carrier-protein] synthase II: fabF1 (MishRS11D_17520).
2) Acetoacetyl-[acp] <=> (3R)-3-Hydroxybutanoyl-[acyl-carrier protein]. (3R)-3-Hydroxybutanoyl-[acyl-carrier protein] + NADP+ <=> Acetoacetyl-[acp] + NADPH + H+ (R04533, EC 1.1.1.100). Catalysed by 3-oxoacyl-[acyl-carrier protein] reductase: fabG_1 (MishRS11D_00280), fabG_2 (MishRS11D_17500).
3) (3R)-3-Hydroxybutanoyl-[acyl-carrier protein] <=> But-2-enoyl-[acyl-carrier protein]. (3R)-3-Hydroxybutanoyl-[acyl-carrier protein] <=> But-2-enoyl-[acyl-carrier protein] + H2O (R04428, EC 4.2.1.59). Catalysed by 3-hydroxyacyl-[acyl-carrier protein] dehydratase / trans-2-decenoyl-[acyl-carrier protein] isomerase: fabA (MishRS11D_03920); 3-hydroxyacyl-[acyl-carrier-protein] dehydratase: fabZ (MishRS11D_16240).
4) But-2-enoyl-[acyl-carrier protein] <=> Butyryl-[acp]. Butyryl-[acp] + NAD+ <=> But-2-enoyl-[acyl-carrier protein] + NADH + H+ (R04429, EC 1.3.1.9). Catalysed by enoyl-[acyl-carrier protein] reductase I: MishRS11D_08180. Alternatively: Butyryl-[acp] + NADP+ <=> But-2-enoyl-[acyl-carrier protein] + NADPH + H+ (R04430, EC 1.3.1.10). Catalysed by enoyl-[acyl-carrier protein] reductase I: MishRS11D_08180.
5) Butyryl-[acp] + Malonyl-[acyl-carrier protein] <=> 3-Oxohexanoyl-[acp]. Butyryl-[acp] + Malonyl-[acyl-carrier protein] <=> 3-Oxohexanoyl-[acp] + CO2 + Acyl-carrier protein (R04952, EC 2.3.1.179, 2.3.1.41). Catalysed by 3-oxoacyl-[acyl-carrier-protein] synthase I: fabF, fabB; 3-oxoacyl-[acyl-carrier-protein] synthase II: fabF1.
6) 3-Oxohexanoyl-[acp] <=> (3R)-3-Hydroxyhexanoyl-[acyl-carrier protein]. (3R)-3-Hydroxyhexanoyl-[acyl-carrier protein] + NADP+ <=> 3-Oxohexanoyl-[acp] + NADPH + H+ (R04953, EC 1.1.1.100). Catalysed by 3-oxoacyl-[acyl-carrier protein] reductase: fabG_1, fabG_2.
7) (3R)-3-Hydroxyhexanoyl-[acyl-carrier protein] <=> trans-Hex-2-enoyl-[acp]. (3R)-3-Hydroxyhexanoyl-[acyl-carrier protein] <=> trans-Hex-2-enoyl-[acp] + H2O (R04954, EC 4.2.1.59). Catalysed by 3-hydroxyacyl-[acyl-carrier protein] dehydratase / trans-2-decenoyl-[acyl-carrier protein] isomerase: fabA; 3-hydroxyacyl-[acyl-carrier-protein] dehydratase: fabZ.
8) trans-Hex-2-enoyl-[acp] <=> Hexanoyl-[acp]. Hexanoyl-[acp] + NAD+ <=> trans-Hex-2-enoyl-[acp] + NADH + H+ (R04955, EC 1.3.1.9). Catalysed by enoyl-[acyl-carrier protein] reductase I: MishRS11D_08180. Alternatively: Hexanoyl-[acp] + NADP+ <=> trans-Hex-2-enoyl-[acp] + NADPH + H+ (R04956, EC 1.3.1.10). Catalysed by enoyl-[acyl-carrier protein] reductase I: MishRS11D_08180.
9) Hexanoyl-[acp] + Malonyl-[acyl-carrier protein] <=> 3-Oxooctanoyl-[acp]. Hexanoyl-[acp] + Malonyl-[acyl-carrier protein] <=> 3-Oxooctanoyl-[acp] + CO2 + Acyl-carrier protein (R04957, EC 2.3.1.179, 2.3.1.41). Catalysed by 3-oxoacyl-[acyl-carrier-protein] synthase I: fabF, fabB; 3-oxoacyl-[acyl-carrier-protein] synthase II: fabF1.
10) 3-Oxooctanoyl-[acp] <=> (3R)-3-Hydroxyoctanoyl-[acyl-carrier protein]. (3R)-3-Hydroxyoctanoyl-[acyl-carrier protein] + NADP+ <=> 3-Oxooctanoyl-[acp] + NADPH + H+ (R04536, EC 1.1.1.100). Catalysed by 3-oxoacyl-[acyl-carrier protein] reductase: fabG_1, fabG_2.
11) (3R)-3-Hydroxyoctanoyl-[acyl-carrier protein] <=> trans-Oct-2-enoyl-[acp]. (3R)-3-Hydroxyoctanoyl-[acyl-carrier protein] <=> trans-Oct-2-enoyl-[acp] + H2O (R04537, EC 4.2.1.59). Catalysed by 3-hydroxyacyl-[acyl-carrier protein] dehydratase / trans-2-decenoyl-[acyl-carrier protein] isomerase: fabA; 3-hydroxyacyl-[acyl-carrier-protein] dehydratase: fabZ.
12) trans-Oct-2-enoyl-[acp] <=> Octanoyl-[acp]. Octanoyl-[acp] + NAD+ <=> trans-Oct-2-enoyl-[acp] + NADH + H+ (R04958, EC 1.3.1.9). Catalysed by enoyl-[acyl-carrier protein] reductase I: MishRS11D_08180. Alternatively: Octanoyl-[acp] + NADP+ <=> trans-Oct-2-enoyl-[acp] + NADPH + H+ (R04959, EC 1.3.1.10). Catalysed by enoyl-[acyl-carrier protein] reductase I: MishRS11D_08180.
13) Octanoyl-[acp] + Malonyl-[acyl-carrier protein] <=> 3-Oxodecanoyl-[acp]. Octanoyl-[acp] + Malonyl-[acyl-carrier protein] <=> 3-Oxodecanoyl-[acp] + CO2 + Acyl-carrier protein (R04960, EC 2.3.1.179, 2.3.1.41). Catalysed by 3-oxoacyl-[acyl-carrier-protein] synthase I: fabF, fabB; 3-oxoacyl-[acyl-carrier-protein] synthase II: fabF1.
14) 3-Oxodecanoyl-[acp] <=> (3R)-3-Hydroxydecanoyl-[acyl-carrier protein]. (3R)-3-Hydroxydecanoyl-[acyl-carrier protein] + NADP+ <=> 3-Oxodecanoyl-[acp] + NADPH (R04534, EC 1.1.1.100). Catalysed by 3-oxoacyl-[acyl-carrier protein] reductase: fabG_1, fabG_2.
15) (3R)-3-Hydroxydecanoyl-[acyl-carrier protein] <=> trans-Dec-2-enoyl-[acp]. (3R)-3-Hydroxydecanoyl-[acyl-carrier protein] <=> trans-Dec-2-enoyl-[acp] + H2O (R04535, EC 4.2.1.59). Catalysed by 3-hydroxyacyl-[acyl-carrier protein] dehydratase / trans-2-decenoyl-[acyl-carrier protein] isomerase: fabA; 3-hydroxyacyl-[acyl-carrier-protein] dehydratase: fabZ.
16) trans-Dec-2-enoyl-[acp] <=> Decanoyl-[acp]. Decanoyl-[acp] + NAD+ <=> trans-Dec-2-enoyl-[acp] + NADH + H+ (R04961, EC 1.3.1.9). Catalysed by enoyl-[acyl-carrier protein] reductase I: MishRS11D_08180. Alternatively: Decanoyl-[acp] + NADP+ <=> trans-Dec-2-enoyl-[acp] + NADPH + H+ (R04962, EC 1.3.1.10). Catalysed by enoyl-[acyl-carrier protein] reductase I: MishRS11D_08180.
17) Decanoyl-[acp] + Malonyl-[acyl-carrier protein] <=> 3-Oxododecanoyl-[acp]. Decanoyl-[acp] + Malonyl-[acyl-carrier protein] <=> 3-Oxododecanoyl-[acp] + CO2 + Acyl-carrier protein (R04963, EC 2.3.1.179, 2.3.1.41). Catalysed by 3-oxoacyl-[acyl-carrier-protein] synthase I: fabF, fabB; 3-oxoacyl-[acyl-carrier-protein] synthase II: fabF1.
18) 3-Oxododecanoyl-[acp] <=> (3R)-3-Hydroxydodecanoyl-[acyl-carrier protein]. (3R)-3-Hydroxydodecanoyl-[acyl-carrier protein] + NADP+ <=> 3-Oxododecanoyl-[acp] + NADPH + H+ (R04964, EC 1.1.1.100). Catalysed by 3-oxoacyl-[acyl-carrier protein] reductase: fabG_1, fabG_2.
19) (3R)-3-Hydroxydodecanoyl-[acyl-carrier protein] <=> trans-Dodec-2-enoyl-[acp]. (3R)-3-Hydroxydodecanoyl-[acyl-carrier protein] <=> trans-Dodec-2-enoyl-[acp] + H2O (R04965, EC 4.2.1.59). Catalysed by 3-hydroxyacyl-[acyl-carrier protein] dehydratase / trans-2-decenoyl-[acyl-carrier protein] isomerase: fabA; 3-hydroxyacyl-[acyl-carrier-protein] dehydratase: fabZ.
20) trans-Dodec-2-enoyl-[acp] <=> Dodecanoyl-[acyl-carrier protein]. Dodecanoyl-[acyl-carrier protein] + NAD+ <=> trans-Dodec-2-enoyl-[acp] + NADH + H+ (R04724, EC 1.3.1.9). Catalysed by enoyl-[acyl-carrier protein] reductase I: MishRS11D_08180. Alternatively: Dodecanoyl-[acyl-carrier protein] + NADP+ <=> trans-Dodec-2-enoyl-[acp] + NADPH + H+ (R04725, EC 1.3.1.10). Catalysed by enoyl-[acyl-carrier protein] reductase I: MishRS11D_08180.
21) Dodecanoyl-[acyl-carrier protein] + Malonyl-[acyl-carrier protein] <=> 3-Oxotetradecanoyl-[acp]. Dodecanoyl-[acyl-carrier protein] + Malonyl-[acyl-carrier protein] <=> 3-Oxotetradecanoyl-[acp] + CO2 + Acyl-carrier protein (R04726, EC 2.3.1.179, 2.3.1.41). Catalysed by 3-oxoacyl-[acyl-carrier-protein] synthase I: fabF, fabB; 3-oxoacyl-[acyl-carrier-protein] synthase II: fabF1.
22) 3-Oxotetradecanoyl-[acp] <=> (3R)-3-Hydroxytetradecanoyl-[acyl-carrier protein]. (3R)-3-Hydroxytetradecanoyl-[acyl-carrier protein] + NADP+ <=> 3-Oxotetradecanoyl-[acp] + NADPH + H+ (R04566, EC 1.1.1.100). Catalysed by 3-oxoacyl-[acyl-carrier protein] reductase: fabG_1, fabG_2.
23) (3R)-3-Hydroxytetradecanoyl-[acyl-carrier protein] <=> trans-Tetradec-2-enoyl-[acp]. (3R)-3-Hydroxytetradecanoyl-[acyl-carrier protein] <=> trans-Tetradec-2-enoyl-[acp] + H2O (R04568, EC 4.2.1.59). Catalysed by 3-hydroxyacyl-[acyl-carrier protein] dehydratase / trans-2-decenoyl-[acyl-carrier protein] isomerase: fabA; 3-hydroxyacyl-[acyl-carrier-protein] dehydratase: fabZ.
24) trans-Tetradec-2-enoyl-[acp] <=> Tetradecanoyl-[acp]. Tetradecanoyl-[acp] + NAD+ <=> trans-Tetradec-2-enoyl-[acp] + NADH + H+ (R04966, EC 1.3.1.9). Catalysed by enoyl-[acyl-carrier protein] reductase I: MishRS11D_08180. Alternatively: Tetradecanoyl-[acp] + NADP+ <=> trans-Tetradec-2-enoyl-[acp] + NADPH + H+ (R04967, EC 1.3.1.10). Catalysed by enoyl-[acyl-carrier protein] reductase I: MishRS11D_08180.
25) Tetradecanoyl-[acp] + Malonyl-[acyl-carrier protein] <=> 3-Oxohexadecanoyl-[acp]. Tetradecanoyl-[acp] + Malonyl-[acyl-carrier protein] <=> 3-Oxohexadecanoyl-[acp] + CO2 + Acyl-carrier protein (R04968, EC 2.3.1.179, 2.3.1.41). Catalysed by 3-oxoacyl-[acyl-carrier-protein] synthase I: fabF, fabB; 3-oxoacyl-[acyl-carrier-protein] synthase II: fabF1.
26) 3-Oxohexadecanoyl-[acp] <=> (3R)-3-Hydroxypalmitoyl-[acyl-carrier protein]. (3R)-3-Hydroxypalmitoyl-[acyl-carrier protein] + NADP+ <=> 3-Oxohexadecanoyl-[acp] + NADPH + H+ (R04543, EC 1.1.1.100). Catalysed by 3-oxoacyl-[acyl-carrier protein] reductase: fabG_1, fabG_2.
27) (3R)-3-Hydroxypalmitoyl-[acyl-carrier protein] <=> trans-Hexadec-2-enoyl-[acp]. (3R)-3-Hydroxypalmitoyl-[acyl-carrier protein] <=> trans-Hexadec-2-enoyl-[acp] + H2O (R04544, EC 4.2.1.59). Catalysed by 3-hydroxyacyl-[acyl-carrier protein] dehydratase / trans-2-decenoyl-[acyl-carrier protein] isomerase: fabA; 3-hydroxyacyl-[acyl-carrier-protein] dehydratase: fabZ.
28) trans-Hexadec-2-enoyl-[acp] <=> Hexadecanoyl-[acp]. Hexadecanoyl-[acp] + NAD+ <=> trans-Hexadec-2-enoyl-[acp] + NADH + H+ (R04969, EC 1.3.1.9). Catalysed by enoyl-[acyl-carrier protein] reductase I: MishRS11D_08180. Alternatively: Hexadecanoyl-[acp] + NADP+ <=> trans-Hexadec-2-enoyl-[acp] + NADPH + H+ (R04970, EC 1.3.1.10). Catalysed by enoyl-[acyl-carrier protein] reductase I: MishRS11D_08180.

Reaction sequence 2
1) Acetyl-CoA + Oxaloacetate <=> Citrate. Citrate + CoA <=> Acetyl-CoA + H2O + Oxaloacetate (R00351, EC 2.3.3.1). Catalysed by citrate synthase: gltA (MishRS11D_24110).
2) Citrate <=> Isocitrate. Citrate <=> cis-Aconitate + H2O (R01325, EC 4.2.1.3). Catalysed by aconitate hydratase 2 / 2-methylisocitrate dehydratase: acnB (MishRS11D_15160). Then: Isocitrate <=> cis-Aconitate + H2O (R01900, EC 4.2.1.3). Catalysed by aconitate hydratase 2 / 2-methylisocitrate dehydratase: acnB. Alternatively: Citrate <=> Isocitrate (R01324, EC 4.2.1.3). Catalysed by aconitate hydratase 2 / 2-methylisocitrate dehydratase: acnB.
3) Isocitrate <=> 2-Oxoglutarate. Isocitrate + NADP+ <=> Oxalosuccinate + NADPH + H+ (R01899, EC 1.1.1.42). Catalysed by isocitrate dehydrogenase: MishRS11D_30020. Then: Oxalosuccinate <=> 2-Oxoglutarate + CO2 (R00268, EC 1.1.1.42). Catalysed by isocitrate dehydrogenase: MishRS11D_30020. Alternatively: Isocitrate + NADP+ <=> 2-Oxoglutarate + CO2 + NADPH + H+ (R00267, EC 1.1.1.42). Catalysed by isocitrate dehydrogenase: MishRS11D_30020. Alternatively: Isocitrate + NAD+ <=> 2-Oxoglutarate + CO2 + NADH + H+ (R00709, EC 1.1.1.41). Catalysed by isocitrate dehydrogenase (NAD+): MishRS11D_01150.
4) 2-Oxoglutarate + Enzyme N6-(lipoyl)lysine => [Dihydrolipoyllysine-residue succinyltransferase] S-succinyldihydrolipoyllysine. 2-Oxoglutarate + Thiamin diphosphate <=> 3-Carboxy-1-hydroxypropyl-ThPP + CO2 (R00621, EC 1.2.4.2). Catalysed by 2-oxoglutarate dehydrogenase E1 component: sucA (MishRS11D_22690). Then: 3-Carboxy-1-hydroxypropyl-ThPP + Enzyme N6-(lipoyl)lysine <=> [Dihydrolipoyllysine-residue succinyltransferase] S-succinyldihydrolipoyllysine + Thiamin diphosphate (R03316, EC 1.2.4.2). Catalysed by 2-oxoglutarate dehydrogenase E1 component: sucA. Alternatively: 2-Oxoglutarate + Enzyme N6-(lipoyl)lysine <=> [Dihydrolipoyllysine-residue succinyltransferase] S-succinyldihydrolipoyllysine + CO2 (R01700, EC 1.2.4.2). Catalysed by 2-oxoglutarate dehydrogenase E1 component: sucA.
5) [Dihydrolipoyllysine-residue succinyltransferase] S-succinyldihydrolipoyllysine => Succinyl-CoA + Enzyme N6-(dihydrolipoyl)lysine. Succinyl-CoA + Enzyme N6-(dihydrolipoyl)lysine <=> CoA + [Dihydrolipoyllysine-residue succinyltransferase] S-succinyldihydrolipoyllysine (R02570, EC 2.3.1.61). Catalysed by 2-oxoglutarate dehydrogenase E2 component (dihydrolipoamide succinyltransferase): MishRS11D_22680.
6) Enzyme N6-(dihydrolipoyl)lysine <=> Enzyme N6-(lipoyl)lysine. Enzyme N6-(dihydrolipoyl)lysine + NAD+ <=> Enzyme N6-(lipoyl)lysine + NADH + H+ (R07618, EC 1.8.1.4). Catalysed by dihydrolipoyl dehydrogenase: lpdA (MishRS11D_17970).
7) Succinyl-CoA <=> Succinate. ATP + Succinate + CoA <=> ADP + Orthophosphate + Succinyl-CoA (R00405, EC 6.2.1.5). Catalysed by succinyl-CoA synthetase alpha subunit: sucD_1 (MishRS11D_08790); succinyl-CoA synthetase beta subunit: sucC_1 (MishRS11D_08780).
8) Succinate <=> Fumarate. Quinone + Succinate <=> Hydroquinone + Fumarate (R02164, EC 1.3.5.1). Catalysed by succinate dehydrogenase flavoprotein subunit: MishRS11D_24150; succinate dehydrogenase iron-sulfur subunit: sdhB (MishRS11D_24140); succinate dehydrogenase cytochrome b subunit: MishRS11D_24170; succinate dehydrogenase membrane anchor subunit: sdhD (MishRS11D_24160).
9) Fumarate <=> (S)-Malate. (S)-Malate <=> Fumarate + H2O (R01082, EC 4.2.1.2). Catalysed by fumarate hydratase, class II: fumC (MishRS11D_23320).
10) (S)-Malate <=> Oxaloacetate. (S)-Malate + NAD+ <=> Oxaloacetate + NADH + H+ (R00342, EC 1.1.1.37). Catalysed by malate dehydrogenase: mdh (MishRS11D_00710).

Reaction sequence 3 (genes listed for only part of it)
1) CO2 + D-Ribulose 1,5-bisphosphate <=> 3-Phospho-D-glycerate. D-Ribulose 1,5-bisphosphate + CO2 + H2O <=> 2 3-Phospho-D-glycerate (R00024, EC 4.1.1.39). Catalysed by ribulose-bisphosphate carboxylase large chain: cbbL (MishRS11D_12090); ribulose-bisphosphate carboxylase small chain: rbcS (MishRS11D_12100).
2) 3-Phospho-D-glycerate <=> 3-Phospho-D-glyceroyl phosphate. ATP + 3-Phospho-D-glycerate <=> ADP + 3-Phospho-D-glyceroyl phosphate (R01512, EC 2.7.2.3). Catalysed by phosphoglycerate kinase: pgk (MishRS11D_18970).
3) 3-Phospho-D-glyceroyl phosphate <=> D-Glyceraldehyde 3-phosphate. D-Glyceraldehyde 3-phosphate + Orthophosphate + NAD+ <=> 3-Phospho-D-glyceroyl phosphate + NADH + H+ (R01061, EC 1.2.1.12). Catalysed by glyceraldehyde 3-phosphate dehydrogenase (phosphorylating): gapA (MishRS11D_10990).
4) D-Glyceraldehyde 3-phosphate <=> Glycerone phosphate (R01015, EC 5.3.1.1). Catalysed by triosephosphate isomerase (TIM): tpiA (MishRS11D_19430).
5) D-Glyceraldehyde 3-phosphate + Glycerone phosphate <=> D-Fructose 1,6-bisphosphate. D-Fructose 1,6-bisphosphate <=> Glycerone phosphate + D-Glyceraldehyde 3-phosphate (R01068, EC 4.1.2.13). Catalysed by fructose-bisphosphate aldolase, class II: fbaA (MishRS11D_17090), fbaB (MishRS11D_40350).
6) D-Fructose 1,6-bisphosphate <=> D-Fructose 6-phosphate. D-Fructose 1,6-bisphosphate + H2O <=> D-Fructose 6-phosphate + Orthophosphate (R00762, EC 3.1.3.11). Catalysed by fructose-1,6-bisphosphatase I: fbp (MishRS11D_11010).
7) D-Fructose 6-phosphate + D-Glyceraldehyde 3-phosphate <=> D-Erythrose 4-phosphate + D-Xylulose 5-phosphate (R01067, EC 2.2.1.1). Catalysed by transketolase: MishRS11D_33760, tktA (MishRS11D_40340), MishRS11D_42630, MishRS11D_42640.
8) D-Erythrose 4-phosphate + Glycerone phosphate <=> Sedoheptulose 1,7-bisphosphate. Sedoheptulose 1,7-bisphosphate <=> Glycerone phosphate + D-Erythrose 4-phosphate (R01829, EC 4.1.2.13). Catalysed by fructose-bisphosphate aldolase, class II: fbaA, fbaB.
9) From the product of step 7: D-Erythrose 4-phosphate + D-Fructose 6-phosphate <=> Sedoheptulose 7-phosphate + D-Glyceraldehyde 3-phosphate. Sedoheptulose 7-phosphate + D-Glyceraldehyde 3-phosphate <=> D-Erythrose 4-phosphate + D-Fructose 6-phosphate (R08575, EC 2.2.1.2). Catalysed by transaldolase: tal (MishRS11D_32900).
10) From the product of step 8: Sedoheptulose 1,7-bisphosphate <=> Sedoheptulose 7-phosphate. Reaction R01845. No gene is listed for this step.
11) Sedoheptulose 7-phosphate + D-Glyceraldehyde 3-phosphate <=> D-Ribose 5-phosphate + D-Xylulose 5-phosphate (R01641, EC 2.2.1.1). Catalysed by transketolase: MishRS11D_33760, tktA, MishRS11D_42630, MishRS11D_42640.
12) D-Ribose 5-phosphate <=> D-Ribulose 5-phosphate (R01056, EC 5.3.1.6). Catalysed by ribose 5-phosphate isomerase A: rpiA (MishRS11D_29610); ribose 5-phosphate isomerase B: rpiB (MishRS11D_45190).
13) From the product of step 11: D-Xylulose 5-phosphate <=> D-Ribulose 5-phosphate. D-Ribulose 5-phosphate <=> D-Xylulose 5-phosphate (R01529, EC 5.1.3.1). Catalysed by ribulose-phosphate 3-epimerase: MishRS11D_02190, MishRS11D_36360.
14) D-Ribulose 5-phosphate <=> D-Ribulose 1,5-bisphosphate. ATP + D-Ribulose 5-phosphate <=> ADP + D-Ribulose 1,5-bisphosphate (R01523, EC 2.7.1.19). Catalysed by phosphoribulokinase: cbbP (MishRS11D_40360).

Reaction sequence 4 (genes listed for only part of it)
1) GTP <=> Formamidopyrimidine nucleoside triphosphate. GTP + H2O <=> Formamidopyrimidine nucleoside triphosphate (R00428, EC 3.5.4.16). Catalysed by GTP cyclohydrolase IA: folE2 (MishRS11D_31230).
2) Formamidopyrimidine nucleoside triphosphate <=> 2,5-Diaminopyrimidine nucleoside triphosphate. Formamidopyrimidine nucleoside triphosphate + H2O <=> 2,5-Diaminopyrimidine nucleoside triphosphate + Formate (R05046, EC 3.5.4.16). Catalysed by GTP cyclohydrolase IA: folE2.
3) 2,5-Diaminopyrimidine nucleoside triphosphate <=> 2,5-Diamino-6-(5'-triphosphoryl-3',4'-trihydroxy-2'-oxopentyl)-amino-4-oxopyrimidine (R05048, EC 3.5.4.16). Catalysed by GTP cyclohydrolase IA: folE2.
4) 2,5-Diamino-6-(5'-triphosphoryl-3',4'-trihydroxy-2'-oxopentyl)-amino-4-oxopyrimidine <=> 7,8-Dihydroneopterin 3'-triphosphate. 7,8-Dihydroneopterin 3'-triphosphate + H2O <=> 2,5-Diamino-6-(5'-triphosphoryl-3',4'-trihydroxy-2'-oxopentyl)-amino-4-oxopyrimidine (R04639, EC 3.5.4.16). Catalysed by GTP cyclohydrolase IA: folE2.
5) 7,8-Dihydroneopterin 3'-triphosphate <=> Dihydroneopterin phosphate. Reaction R04638. No gene is listed for this step.
6) Dihydroneopterin phosphate <=> 7,8-Dihydroneopterin. Reaction R04621. No gene is listed for this step.
Alternative to steps 5-6: 7,8-Dihydroneopterin 3'-triphosphate <=> 7,8-Dihydroneopterin. 7,8-Dihydroneopterin 3'-triphosphate + 3 H2O <=> 7,8-Dihydroneopterin + 3 Orthophosphate (R04620, EC 3.1.3.1). Catalysed by alkaline phosphatase: MishRS11D_41480; alkaline phosphatase D: eddA (MishRS11D_06170).
7) 7,8-Dihydroneopterin <=> 6-(Hydroxymethyl)-7,8-dihydropterin. 7,8-Dihydroneopterin <=> Glycolaldehyde + 6-(Hydroxymethyl)-7,8-dihydropterin (R03504, EC 4.1.2.25). Catalysed by 7,8-dihydroneopterin aldolase/epimerase/oxygenase: folB (MishRS11D_37700).
8) 6-(Hydroxymethyl)-7,8-dihydropterin <=> 6-Hydroxymethyl-7,8-dihydropterin diphosphate. ATP + 6-(Hydroxymethyl)-7,8-dihydropterin <=> AMP + 6-Hydroxymethyl-7,8-dihydropterin diphosphate (R03503, EC 2.7.6.3). Catalysed by 2-amino-4-hydroxy-6-hydroxymethyldihydropteridine diphosphokinase: folK-2 (MishRS11D_37710), MishRS11D_41040.
9) From the product of step 7: 6-(Hydroxymethyl)-7,8-dihydropterin <=> Dihydropteroate. 6-(Hydroxymethyl)-7,8-dihydropterin + 4-Aminobenzoate <=> Dihydropteroate + H2O (R03066, EC 2.5.1.15). Catalysed by dihydropteroate synthase: MishRS11D_38500.
10) From the product of step 8: 6-Hydroxymethyl-7,8-dihydropterin diphosphate <=> Dihydropteroate. 6-Hydroxymethyl-7,8-dihydropterin diphosphate + 4-Aminobenzoate <=> Diphosphate + Dihydropteroate (R03067, EC 2.5.1.15). Catalysed by dihydropteroate synthase: MishRS11D_38500.
11) Dihydropteroate <=> Dihydrofolate. ATP + Dihydropteroate + L-Glutamate <=> ADP + Orthophosphate + Dihydrofolate (R02237, EC 6.3.2.12, 6.3.2.17). Catalysed by dihydrofolate synthase / folylpolyglutamate synthase: folC (MishRS11D_24000).
12) Dihydrofolate <=> Tetrahydrofolate. Tetrahydrofolate + NAD+ <=> Dihydrofolate + NADH + H+ (R00936, EC 1.5.1.3). Catalysed by dihydrofolate reductase: folA (MishRS11D_06650). Alternatively: Tetrahydrofolate + NADP+ <=> Dihydrofolate + NADPH + H+ (R00939, EC 1.5.1.3). Catalysed by dihydrofolate reductase: folA.

Reaction sequence 5
1) beta-D-Glucose 6-phosphate <=> D-Glucono-1,5-lactone 6-phosphate. beta-D-Glucose 6-phosphate + NADP+ <=> D-Glucono-1,5-lactone 6-phosphate + NADPH + H+ (R02736, EC 1.1.1.363, 1.1.1.49). Catalysed by glucose-6-phosphate 1-dehydrogenase: zwf_1 (MishRS11D_09610), zwf_2 (MishRS11D_23570). Alternatively: beta-D-Glucose 6-phosphate + NAD+ <=> D-Glucono-1,5-lactone 6-phosphate + NADH + H+ (R10907, EC 1.1.1.363). Catalysed by glucose-6-phosphate 1-dehydrogenase: zwf_1, zwf_2.
2) D-Glucono-1,5-lactone 6-phosphate <=> 6-Phospho-D-gluconate. D-Glucono-1,5-lactone 6-phosphate + H2O <=> 6-Phospho-D-gluconate (R02035, EC 3.1.1.31). Catalysed by 6-phosphogluconolactonase: MishRS11D_06820.
3) 6-Phospho-D-gluconate <=> D-Ribulose 5-phosphate. 6-Phospho-D-gluconate + NADP+ <=> D-Ribulose 5-phosphate + CO2 + NADPH + H+ (R01528, EC 1.1.1.44). Catalysed by 6-phosphogluconate dehydrogenase: MishRS11D_09600. Alternatively: 6-Phospho-D-gluconate + NAD+ <=> D-Ribulose 5-phosphate + CO2 + NADH + H+ (R10221, EC 1.1.1.343). Catalysed by 6-phosphogluconate dehydrogenase: MishRS11D_09600.
4) D-Ribulose 5-phosphate <=> D-Xylulose 5-phosphate. Reaction R01529 (MishRS11D_02190, MishRS11D_36360), as in step 13 of reaction sequence 3.
5) From the product of step 3: D-Ribulose 5-phosphate <=> D-Ribose 5-phosphate. Reaction R01056 (rpiA, rpiB), as in step 12 of reaction sequence 3.
6) D-Ribose 5-phosphate + D-Xylulose 5-phosphate <=> Sedoheptulose 7-phosphate + D-Glyceraldehyde 3-phosphate. Reaction R01641 (MishRS11D_33760, tktA, MishRS11D_42630, MishRS11D_42640), as in step 11 of reaction sequence 3.
7) Sedoheptulose 7-phosphate + D-Glyceraldehyde 3-phosphate <=> D-Erythrose 4-phosphate + D-Fructose 6-phosphate. Reaction R08575 (tal), as in step 9 of reaction sequence 3.
8) D-Erythrose 4-phosphate + D-Xylulose 5-phosphate <=> D-Fructose 6-phosphate + D-Glyceraldehyde 3-phosphate. Reaction R01067 (MishRS11D_33760, tktA, MishRS11D_42630, MishRS11D_42640), as in step 7 of reaction sequence 3.
9) D-Fructose 6-phosphate <=> alpha-D-Glucose 6-phosphate. alpha-D-Glucose 6-phosphate <=> D-Fructose 6-phosphate (R13199, EC 5.3.1.9). Catalysed by glucose-6-phosphate isomerase: pgi (MishRS11D_06810).
10) alpha-D-Glucose 6-phosphate <=> beta-D-Glucose 6-phosphate (R02739, EC 5.1.3.15, 5.3.1.9). Catalysed by glucose-6-phosphate 1-epimerase: MishRS11D_03440; glucose-6-phosphate isomerase: pgi.

Reaction sequence 6
1) L-Glutamate <=> L-Glutamyl-tRNA(Glu). tRNA(Glu) + L-Glutamate + ATP <=> L-Glutamyl-tRNA(Glu) + Diphosphate + AMP (R05578, EC 6.1.1.17, 6.1.1.24). Catalysed by glutamyl-tRNA synthetase: gltX (MishRS11D_14610); nondiscriminating glutamyl-tRNA synthetase: gltX2 (MishRS11D_11640).
2) L-Glutamyl-tRNA(Glu) <=> (S)-4-Amino-5-oxopentanoate. L-Glutamyl-tRNA(Glu) + NADPH + H+ <=> (S)-4-Amino-5-oxopentanoate + tRNA(Glu) + NADP+ (R04109, EC 1.2.1.70). Catalysed by glutamyl-tRNA reductase: hemA (MishRS11D_36890).
3) (S)-4-Amino-5-oxopentanoate <=> 5-Aminolevulinate. 5-Aminolevulinate <=> (S)-4-Amino-5-oxopentanoate (R02272, EC 5.4.3.8). Catalysed by glutamate-1-semialdehyde 2,1-aminomutase: hemL_1 (MishRS11D_24280), hemL_2 (MishRS11D_42620).
4) 5-Aminolevulinate <=> Porphobilinogen. 2 5-Aminolevulinate <=> Porphobilinogen + 2 H2O (R00036, EC 4.2.1.24). Catalysed by porphobilinogen synthase: hemB (MishRS11D_04960).
5) Porphobilinogen <=> Hydroxymethylbilane. 4 Porphobilinogen + H2O <=> Hydroxymethylbilane + 4 Ammonia (R00084, EC 2.5.1.61). Catalysed by hydroxymethylbilane synthase: hemC (MishRS11D_40410).
6) Hydroxymethylbilane <=> Uroporphyrinogen III. Hydroxymethylbilane <=> Uroporphyrinogen III + H2O (R03165, EC 4.2.1.75). Catalysed by uroporphyrinogen III methyltransferase / synthase: MishRS11D_40390.
7) Uroporphyrinogen III <=> Coproporphyrinogen III. Uroporphyrinogen III <=> Coproporphyrinogen III + 4 CO2 (R03197, EC 4.1.1.37). Catalysed by uroporphyrinogen decarboxylase: hemE (MishRS11D_36000).
8) Coproporphyrinogen III <=> Protoporphyrinogen IX. Coproporphyrinogen III + Oxygen <=> Protoporphyrinogen IX + 2 CO2 + 2 H2O (R03220, EC 1.3.3.3). Catalysed by coproporphyrinogen III oxidase: hemF (MishRS11D_04980). Alternatively: Coproporphyrinogen III + 2 S-Adenosyl-L-methionine <=> Protoporphyrinogen IX + 2 CO2 + 2 L-Methionine + 2 5'-Deoxyadenosine (R06895, EC 1.3.98.3). Catalysed by oxygen-independent coproporphyrinogen III oxidase: hemN (MishRS11D_40320).
9) Protoporphyrinogen IX <=> Protoporphyrin. Protoporphyrinogen IX + 3 Quinone <=> Protoporphyrin + 3 Hydroquinone (R09489, EC 1.3.5.3). Catalysed by menaquinone-dependent protoporphyrinogen oxidase: hemG (MishRS11D_01600). Alternatively: Protoporphyrinogen IX + 3 Acceptor <=> Protoporphyrin + 3 Reduced acceptor (R12605, EC 1.3.99.-). Catalysed by protoporphyrinogen IX oxidase: MishRS11D_11470.
10) Protoporphyrin <=> Heme. Protoporphyrin + Fe2+ <=> Heme + 2 H+ (R00310, EC 4.98.1.1). Catalysed by protoporphyrin/coproporphyrin ferrochelatase: hemH2 (MishRS11D_31220).

Reaction sequence 7
1) Pyruvate <=> (S)-2-Acetolactate. (S)-2-Acetolactate + CO2 <=> 2 Pyruvate (R00226, EC 2.2.1.6). Catalysed by acetolactate synthase I/II/III large subunit: MishRS11D_23470, ilvI (MishRS11D_29160); acetolactate synthase I/III small subunit: ilvH (MishRS11D_29170).
2) (S)-2-Acetolactate <=> 3-Hydroxy-3-methyl-2-oxobutanoic acid (R05071, EC 1.1.1.86). Catalysed by ketol-acid reductoisomerase: ilvC (MishRS11D_29190).
3) 3-Hydroxy-3-methyl-2-oxobutanoic acid => (R)-2,3-Dihydroxy-3-methylbutanoate. (R)-2,3-Dihydroxy-3-methylbutanoate + NADP+ <=> 3-Hydroxy-3-methyl-2-oxobutanoic acid + NADPH + H+ (R04440, EC 1.1.1.86). Catalysed by ketol-acid reductoisomerase: ilvC.
Alternative to steps 2-3: (S)-2-Acetolactate => (R)-2,3-Dihydroxy-3-methylbutanoate. (R)-2,3-Dihydroxy-3-methylbutanoate + NADP+ <=> (S)-2-Acetolactate + NADPH + H+ (R04439, EC 1.1.1.86). Catalysed by ketol-acid reductoisomerase: ilvC.
4) (R)-2,3-Dihydroxy-3-methylbutanoate <=> 3-Methyl-2-oxobutanoic acid. (R)-2,3-Dihydroxy-3-methylbutanoate <=> 3-Methyl-2-oxobutanoic acid + H2O (R04441, EC 4.2.1.9). Catalysed by dihydroxy-acid dehydratase: ilvD (MishRS11D_34350).
5) 3-Methyl-2-oxobutanoic acid <=> L-Valine. L-Valine + 2-Oxoglutarate <=> 3-Methyl-2-oxobutanoic acid + L-Glutamate (R01214, EC 2.6.1.42). Catalysed by branched-chain amino acid aminotransferase: ilvE (MishRS11D_19560).
6) New starting compound: 2-Oxobutanoate <=> (S)-2-Aceto-2-hydroxybutanoate. Pyruvate + 2-Oxobutanoate <=> (S)-2-Aceto-2-hydroxybutanoate + CO2 (R08648, EC 2.2.1.6). Catalysed by acetolactate synthase I/II/III large subunit: MishRS11D_23470, ilvI; acetolactate synthase I/III small subunit: ilvH.
7) (S)-2-Aceto-2-hydroxybutanoate <=> (R)-3-Hydroxy-3-methyl-2-oxopentanoate (R05069, EC 1.1.1.86). Catalysed by ketol-acid reductoisomerase: ilvC.
8) (R)-3-Hydroxy-3-methyl-2-oxopentanoate => (R)-2,3-Dihydroxy-3-methylpentanoate. (R)-2,3-Dihydroxy-3-methylpentanoate + NADP+ <=> (R)-3-Hydroxy-3-methyl-2-oxopentanoate + NADPH + H+ (R05068, EC 1.1.1.86). Catalysed by ketol-acid reductoisomerase: ilvC.
9) (R)-2,3-Dihydroxy-3-methylpentanoate <=> (S)-3-Methyl-2-oxopentanoic acid. (R)-2,3-Dihydroxy-3-methylpentanoate <=> (S)-3-Methyl-2-oxopentanoic acid + H2O (R05070, EC 4.2.1.9). Catalysed by dihydroxy-acid dehydratase: ilvD.
10) (S)-3-Methyl-2-oxopentanoic acid <=> L-Isoleucine. L-Isoleucine + 2-Oxoglutarate <=> (S)-3-Methyl-2-oxopentanoic acid + L-Glutamate (R02199, EC 2.6.1.42). Catalysed by branched-chain amino acid aminotransferase: ilvE.

Reaction sequence 8
1) 5-Phospho-alpha-D-ribose 1-diphosphate + L-Glutamine <=> 5-Phosphoribosylamine. 5-Phosphoribosylamine + Diphosphate + L-Glutamate <=> L-Glutamine + 5-Phospho-alpha-D-ribose 1-diphosphate + H2O (R01072, EC 2.4.2.14). Catalysed by amidophosphoribosyltransferase: purF (MishRS11D_23970).
2) 5-Phosphoribosylamine <=> 5'-Phosphoribosylglycinamide. ATP + 5-Phosphoribosylamine + Glycine <=> ADP + Orthophosphate + 5'-Phosphoribosylglycinamide (R04144, EC 6.3.4.13). Catalysed by phosphoribosylamine---glycine ligase: purD (MishRS11D_06830).
3) 5'-Phosphoribosylglycinamide <=> 5'-Phosphoribosyl-N-formylglycinamide. Formate + ATP + 5'-Phosphoribosylglycinamide <=> ADP + Orthophosphate + 5'-Phosphoribosyl-N-formylglycinamide (R06974, EC 6.3.1.21). Catalysed by phosphoribosylglycinamide formyltransferase 2: purT (MishRS11D_17420).
4) 5'-Phosphoribosyl-N-formylglycinamide <=> 2-(Formamido)-N1-(5'-phosphoribosyl)acetamidine. ATP + 5'-Phosphoribosyl-N-formylglycinamide + L-Glutamine + H2O <=> ADP + Orthophosphate + 2-(Formamido)-N1-(5'-phosphoribosyl)acetamidine + L-Glutamate (R04463, EC 6.3.5.3). Catalysed by phosphoribosylformylglycinamidine synthase: purL (MishRS11D_35520).
5) 2-(Formamido)-N1-(5'-phosphoribosyl)acetamidine <=> Aminoimidazole ribotide. ATP + 2-(Formamido)-N1-(5'-phosphoribosyl)acetamidine <=> ADP + Orthophosphate + Aminoimidazole ribotide (R04208, EC 6.3.3.1). Catalysed by phosphoribosylformylglycinamidine cyclo-ligase: purM (MishRS11D_22430).
6) Aminoimidazole ribotide <=> 5-Carboxyamino-1-(5-phospho-D-ribosyl)imidazole. ATP + Aminoimidazole ribotide + HCO3- <=> ADP + Orthophosphate + 5-Carboxyamino-1-(5-phospho-D-ribosyl)imidazole (R07404, EC 6.3.4.18). Catalysed by 5-(carboxyamino)imidazole ribonucleotide synthase: purK (MishRS11D_29410).

Name of this pathway: Metabolic pathways - Methylomagnum ishizawai
KEGG pathway misz01100
Class: Pathway map
